# Taurine and hypotaurine metabolism - Campylobacter coli FB1
KEGG pathway ccof00430
Organism: Campylobacter coli FB1 (Prokaryotes > Bacteria > Campylobacterota > Campylobacter)
The steps and any description are KEGG's general ones. This genome's genes are matched to them by orthology.
Class: Metabolism > Metabolism of other amino acids

Phosphate acetyltransferase-acetate kinase pathway, acetyl-CoA => acetate (module M00579, complete in this genome)
Step 1: Acetyl-CoA <=> Acetyl phosphate. Acetyl-CoA + Orthophosphate <=> CoA + Acetyl phosphate (R00230, EC 2.3.1.8). Catalysed by phosphate acetyltransferase: pta (VC76_03380).
Step 2: Acetyl phosphate <=> Acetate. ATP + Acetate <=> ADP + Acetyl phosphate (R00315, EC 2.7.2.1). Catalysed by acetate kinase: ackA (VC76_03385).

Modules complete in this genome
- Phosphate acetyltransferase-acetate kinase pathway, acetyl-CoA => acetate (M00579)
